# Cardiolipin Biosynthesis CL(i-13:0/a-13:0/i-12:0/a-17:0)[rac] (SMP0357593)

Organism: Homo sapiens
Category: Metabolite Pathway / Metabolic

## Description
Cardiolipin (CL) is an important component of the inner mitochondrial membrane where it constitutes about 20% of the total lipid composition. It is essential for the optimal function of numerous enzymes that are involved in mitochondrial energy metabolism (Wikipedia). Cardiolipin biosynthesis occurs mainly in the mitochondria, but there also exists an alternative synthesis route for CDP-diacylglycerol that takes place in the endoplasmic reticulum. This second route may supplement this pathway. All membrane-localized enzymes are coloured dark green in the image. First, dihydroxyacetone phosphate (or glycerone phosphate) from glycolysis is used by the cytosolic enzyme glycerol-3-phosphate dehydrogenase [NAD(+)] to synthesize sn-glycerol 3-phosphate. Second, the mitochondrial outer membrane enzyme glycerol-3-phosphate acyltransferase esterifies an acyl-group to the sn-1 position of sn-glycerol 3-phosphate to form 1-acyl-sn-glycerol 3-phosphate (lysophosphatidic acid or LPA). Third, the enzyme 1-acyl-sn-glycerol-3-phosphate acyltransferase converts LPA into phosphatidic acid (PA or 1,2-diacyl-sn-glycerol 3-phosphate) by esterifying an acyl-group to the sn-2 position of the glycerol backbone. PA is then transferred to the inner mitochondrial membrane to continue cardiolipin synthesis. Fourth, magnesium-dependent phosphatidate cytidylyltransferase catalyzes the conversion of PA into CDP-diacylglycerol. Fifth, CDP-diacylglycerol--glycerol-3-phosphate 3-phosphatidyltransferase synthesizes phosphatidylglycerophosphate (PGP). Sixth, phosphatidylglycerophosphatase and protein-tyrosine phosphatase dephosphorylates PGP to form phosphatidylglycerol (PG). Last, cardiolipin synthase catalyzes the synthesis of cardiolipin by transferring a phosphatidyl group from a second CDP-diacylglycerol to PG. It requires a divalent metal cation cofactor.

## Proteins
Glycerol-3-phosphate dehydrogenase [NAD(+)], cytoplasmic (GPD1, P21695); 1-Acyl-sn-glycerol-3-phosphate acyltransferase epsilon (AGPAT5, Q9NUQ2); Phosphatidate cytidylyltransferase 2 (CDS2, O95674); CDP-diacylglycerol--glycerol-3-phosphate 3-phosphatidyltransferase, mitochondrial (PGS1, Q32NB8); Phosphatidylglycerophosphatase and protein-tyrosine phosphatase 1 (PTPMT1, Q8WUK0); Cardiolipin synthase (CRLS1, Q9UJA2); Glycerol-3-phosphate acyltransferase

## Genes in the diagram
GPAM

## Metabolites
Anteisotridecanoyl-CoA; CDP-DG(i-12:0/a-17:0); CDP-DG(i-13:0/a-13:0); Coenzyme A; Cytidine monophosphate; Cytidine triphosphate; Dihydroxyacetone phosphate; Glycerol 3-phosphate; Hydrogen Ion; Isotridecanoyl-CoA; LysoPA(i-13:0/0:0); NAD; NADH; PA(i-13:0/a-13:0); PG(16:0/16:0); PGP(i-13:0/a-13:0); Phosphate; Pyrophosphate; Water

## Reactions among these elements
1. Dihydroxyacetone phosphate + NADH => Glycerol 3-phosphate + NAD; catalysed by Glycerol-3-phosphate dehydrogenase [NAD(+)], cytoplasmic (GPD1)
2. Isotridecanoyl-CoA + Glycerol 3-phosphate => Coenzyme A + LysoPA(i-13:0/0:0); catalysed by Glycerol-3-phosphate acyltransferase (GPAM)
3. LysoPA(i-13:0/0:0) + Anteisotridecanoyl-CoA => PA(i-13:0/a-13:0) + Coenzyme A; catalysed by 1-Acyl-sn-glycerol-3-phosphate acyltransferase epsilon (AGPAT5)
4. Cytidine triphosphate + PA(i-13:0/a-13:0) => Pyrophosphate + CDP-DG(i-13:0/a-13:0); catalysed by Phosphatidate cytidylyltransferase 2 (CDS2)
5. CDP-DG(i-13:0/a-13:0) + Glycerol 3-phosphate => PGP(i-13:0/a-13:0) + Cytidine monophosphate; catalysed by CDP-diacylglycerol--glycerol-3-phosphate 3-phosphatidyltransferase, mitochondrial (PGS1)

## References
PMID 16678169, PMID 21173190, PMID 22409430, PMID 16460752, PMID 24549054, PMID 7772607, PMID 14702039, PMID 17974005